One subsystem of AGORA2 Mycobacterium abscessus M94, a genome-scale metabolic model of Mycobacterium abscessus M94, version 2.01: 5 reactions and 9 genes.
Reactions are grouped by the subsystem they have in other AGORA2 strains.

reaction | equation | compartment | EC | gene rule | PMID
(5-Glutamyl)-peptide:amino-acid 5-glutamyltransferase | L-3-Cyanoalanine + L-glutamate + H+ <-> gamma-Glutamyl-beta-cyanoalanine + H2O | cytoplasm | 2.3.2.2 | S7W_RS15190 or S7W_RS19310 | -
(5-Glutamyl)-peptide:amino-acid 5-glutamyltransferase | L-3-Cyanoalanine + L-glutamate + 2 H+ -> gamma-Glutamyl-3-aminopropiononitrile + CO2 + H2O | cytoplasm | 2.3.2.2 | S7W_RS19310 or S7W_RS15190 | -
Alanyl Aminopeptidase (Cys-Gly) | L-cysteinylglycine + H2O -> L-cysteine + Glycine | cytoplasm | 3.4.11.1, 3.4.11.2, 3.4.11.23, 3.4.13.-, 3.4.13.18 | S7W_RS18170 or S7W_RS13300 or S7W_RS09540 or S7W_RS02190 or S7W_RS25860 or S7W_RS17660 | -
Gamma-glutamyltransferase | L-cysteinylglycine + L-glutamate -> Reduced glutathione + H2O | cytoplasm | 2.3.2.2 | S7W_RS19310 or S7W_RS15190 | -
Glutathione Peroxidase | 2 Reduced glutathione + Hydrogen peroxide -> Oxidized glutathione + 2 H2O | cytoplasm | 1.11.1.9 | S7W_RS19270 | -

Subsystem: Glutathione metabolism